AGORA2 Vibrio sinaloensis AD032: Tryptophan metabolism
Organism: Vibrio sinaloensis AD032
10 reactions and 11 genes.

- 2 Acetyl-CoA <=> Acetoacetyl-CoA + CoA in the cytosol. Acetyl Coenzyme A C-Acetyltransferase (EC 2.3.1.9), encoded by RJ46_RS03775 or (RJ46_RS11510 or RJ46_RS02755 or RJ46_RS17410) or (RJ46_RS11510 or RJ46_RS02755 or RJ46_RS17410).
- chorismate + L-glutamine => anthranilate + L-glutamate + H+ + Pyruvate in the cytosol. anthranilate synthase (EC 4.1.3.27), encoded by RJ46_RS19770 and RJ46_RS19765.
- anthranilate + 5-Phospho-alpha-D-ribose 1-diphosphate => Diphosphate + N-(5-Phospho-D-ribosyl)anthranilate in the cytosol. anthranilate phosphoribosyltransferase (EC 2.4.2.18), encoded by RJ46_RS19775.
- N-(5-Phospho-D-ribosyl)anthranilate <=> 1-(2-Carboxyphenylamino)-1-deoxy-D-ribulose 5-phosphate in the cytosol. phosphoribosylanthranilate isomerase (EC 5.3.1.24), encoded by RJ46_RS19780.
- 1-(2-Carboxyphenylamino)-1-deoxy-D-ribulose 5-phosphate + H+ => C-(3-Indolyl)-glycerol 3-phosphate + CO2 + H2O in the cytosol. indole-3-glycerol-phosphate synthase (EC 4.1.1.48), encoded by RJ46_RS19780.
- C-(3-Indolyl)-glycerol 3-phosphate + L-serine => Glyceraldehyde 3-phosphate + H2O + L-tryptophan in the cytosol. tryptophan synthase (indoleglycerol phosphate) (EC 4.2.1.20), encoded by RJ46_RS19790 and RJ46_RS19785.
- C-(3-Indolyl)-glycerol 3-phosphate <=> Glyceraldehyde 3-phosphate + Indole in the cytosol. (1S,2R)-1-C-(indol-3-yl)glycerol 3-phosphate (EC 4.2.1.20), encoded by RJ46_RS19790 and RJ46_RS19785.
- Indole + L-serine => H2O + L-tryptophan in the cytosol. tryptophan synthase (indole) (EC 4.2.1.122, 4.2.1.20), encoded by RJ46_RS19790 and RJ46_RS19785.
- H2O + L-tryptophan => Indole + Ammonium + Pyruvate in the cytosol. Tryptophanase (L-tryptophan) irreversible, encoded by RJ46_RS12860.
- chorismate + Ammonium => anthranilate + H2O + H+ + Pyruvate in the cytosol. anthranilate synthase 2 (EC 4.1.3.27), encoded by RJ46_RS19765 and RJ46_RS19770.